De Novo Triacylglycerol Biosynthesis TG(22:0/18:0/i-19:0) (SMP0102562, PW103602)

Organism: Mus musculus
Category: Metabolic

Description:
A triglyceride (TG, triacylglycerol, TAG, or triacylglyceride) is an ester derived from glycerol and three fatty acids. Triglycerides are the main constituents of body fat in humans and other animals, as well as vegetable fat. They are also present in the blood to enable the bidirectional transference of adipose fat and blood glucose from the liver, and are a major component of human skin oils (Wikipedia). De novo biosynthesis of triglycerides is also known as the phosphatidic acid pathway, and it is mainly associated with the liver and adipose tissue. All membrane-localized enzymes are coloured dark green in the image. First, dihydroxyacetone phosphate (or glycerone phosphate) from glycolysis is used by the cytosolic enzyme glycerol-3-phosphate dehydrogenase [NAD(+)] to synthesize sn-glycerol 3-phosphate. Second, the mitochondrial outer membrane enzyme glycerol-3-phosphate acyltransferase esterifies an acyl-group to the sn-1 position of sn-glycerol 3-phosphate to form 1-acyl-sn-glycerol 3-phosphate (lysophosphatidic acid or LPA). The next three steps are localized to the endoplasmic reticulum membrane. The enzyme 1-acyl-sn-glycerol-3-phosphate acyltransferase converts LPA into phosphatidic acid (1,2-diacyl-sn-glycerol 3-phosphate) by esterifying an acyl-group to the sn-2 position of the glycerol backbone. Next, magnesium-dependent phosphatidate phosphatase catalyzes the conversion of phosphatidic acid into diacylglycerol. Last, the enzyme diacylglycerol O-acyltransferase synthesizes triacylglycerol from diacylglycerol and a fatty acyl-CoA.

Reactions and transport:
1. NADH + Dihydroxyacetone phosphate + Hydrogen Ion => NAD + Glycerol 3-phosphate; enzyme: Glycerol-3-phosphate dehydrogenase [NAD(+)], cytoplasmic (Gpd1)
2. Docosanoyl-CoA + Glycerol 3-phosphate => Coenzyme A + LPA(22:0/0:0); enzyme: Glycerol-3-phosphate acyltransferase 1, mitochondrial (Gpam)
3. Transport: LPA(22:0/0:0) [Mitochondrial Outer Membrane] => LPA(22:0/0:0) [Endoplasmic Reticulum Membrane]
4. Stearoyl-CoA + LPA(22:0/0:0) => Coenzyme A + PA(22:0/18:0); enzyme: 1-acyl-sn-glycerol-3-phosphate acyltransferase beta (Agpat2)
5. Water + PA(22:0/18:0) => DG(22:0/18:0/0:0) + Phosphate; enzyme: Phosphatidate phosphatase LPIN1 (Lpin1)
6. Isononadecanoyl-CoA + DG(22:0/18:0/0:0) => Coenzyme A + TG(22:0/18:0/i-19:0); enzyme: Diacylglycerol O-acyltransferase 1 (Dgat1)

Linked pathways:
Glycolysis via Dihydroxyacetone phosphate

Proteins:
Diacylglycerol O-acyltransferase 1 (Dgat1, Q9Z2A7); Glycerol-3-phosphate acyltransferase 1, mitochondrial (Gpam, Q61586); Phosphatidate phosphatase LPIN1 (Lpin1, Q91ZP3); 1-acyl-sn-glycerol-3-phosphate acyltransferase beta (Agpat2, Q8K3K7); Glycerol-3-phosphate dehydrogenase [NAD(+)], cytoplasmic (Gpd1, P13707)

Metabolites:
Coenzyme A; DG(22:0/18:0/0:0); Dihydroxyacetone phosphate; Docosanoyl-CoA; Glycerol 3-phosphate; Hydrogen Ion; Isononadecanoyl-CoA; LPA(22:0/0:0); NAD; NADH; PA(22:0/18:0); Phosphate; Stearoyl-CoA; TG(22:0/18:0/i-19:0); Water